# Flagellar assembly - Staphylococcus aureus subsp. aureus ST228/18412 (MRSA)
KEGG pathway sauv02040
Organism: Staphylococcus aureus subsp. aureus ST228/18412 (MRSA) (Prokaryotes > Bacteria > Bacilli > Staphylococcus)
Projected from a reference pathway through KEGG orthologs, so not all of it need apply to this organism.
Class: Cellular Processes > Cell motility

## Genes
- SAI7S6_1017890: SA2202 protein [K02424]
- rpoD (SAI7S6_1011350): RNA polymerase sigma factor rpoD [K03086]
